Unassigned in Escherichia coli EC1737
Subsystem of AGORA2 Escherichia coli EC1737, a genome-scale metabolic model of Escherichia coli EC1737, version 2.01. It holds 5 reactions and 8 genes.

1. Propanoate:CoA ligase (AMP-forming) irreversible (r0318i)
   ATP + H+ + Propionate => Propinol adenylate + Diphosphate  (cytosol)
   Genes: WP_000078217.1 or BD82_RS25775

2. Propinol Adenylate:Coa Ligase (AMP-Forming) Ec:6.2.1.17 Ec:6.2.1.1 (r0220)
   Propinol adenylate + CoA <=> AMP + H+ + Propanoyl-CoA  (cytosol)
   Genes: WP_000078217.1 or BD82_RS25775
   MetaNetX MNXR5630

3. ATP:(R)-Glycerate 3-Phosphotransferase Ec:2.7.1.31 (r0339)
   ATP + D-glycerate => 3-Phospho-D-glycerate + ADP + H+  (cytosol)
   Genes: (WP_001301934.1 or WP_000706350.1 or BD82_RS02875) or (BD82_RS11435 or BD82_RS16570)
   MetaNetX MNXR2756

4. Isocitrate:NADP+ Oxidoreductase (Decarboxylating) Ec:1.1.1.42 (r0422)
   Isocitrate + NADP+ <=> oxalatosuccinate(3-) + H+ + NADPH  (cytosol)
   Genes: BD82_RS07960
   KEGG R01899; MetaNetX MNXR105340

5. Oxalosuccinate:NADP+ Oxidoreductase (Decarboxylating) Ec:1.1.1.42 (r0082)
   oxalatosuccinate(3-) + H+ => 2-Oxoglutarate + CO2  (cytosol)
   Genes: BD82_RS07960
   KEGG R00268; MetaNetX MNXR105305

Genes: BD82_RS07960, WP_000078217.1, BD82_RS25775, WP_001301934.1, WP_000706350.1, BD82_RS02875, BD82_RS11435, BD82_RS16570